376_genome (pavan-kumar-s/community_modelling): succinate to cytochrome bo oxidase electron transfer
Organism: an organism or community that the file does not name
6 reactions and 2 genes.

1. fumarate reductase (rxn08527_c0), EC 1.3.5.1
   Fumarate + Menaquinol 8 => Succinate + Menaquinone 8  (cytosol)
   Genes: NODE_1_200805_202775 or NODE_1_513020_511458

2. fumarate reductase complex (i.e. FRD, involved in anaerobic respiration, repressed in aerobic respiration) (rxn09272_c0), EC 1.3.5.1
   Succinate + Ubiquinone-8 => Fumarate + Ubiquinol-8  (cytosol)
   Genes: NODE_1_200805_202775 or NODE_1_513020_511458

3. fumarate reductase (rxn08528_c0), EC 1.3.5.1
   Fumarate + 2-Demethylmenaquinol 8 => Succinate + 2-Demethylmenaquinone 8  (cytosol)
   Genes: NODE_1_200805_202775 or NODE_1_513020_511458

4. Succinic dehydrogenase (rxn09417_c0), EC 1.3.5.1
   Succinate + Ubiquinone-6 => Fumarate + Ubiquinol-6  (cytosol)
   Genes: NODE_1_200805_202775 or NODE_1_513020_511458

5. succinate dehydrogenase (menaquinol 7:0 proton) (rxn13706_c0), EC 1.3.5.1
   Fumarate [cytosol] + mql7 [extracellular space] <=> Succinate [cytosol] + Menaquinone 7 [extracellular space]
   Genes: NODE_1_200805_202775 or NODE_1_513020_511458

6. succinate dehydrogenase (methylmenaquinol 7: 0proton) (rxn13707_c0), EC 1.3.5.1
   Fumarate [cytosol] + methymenaquinol 7 [extracellular space] => Succinate [cytosol] + methylmenaquinone 7 [extracellular space]
   Genes: NODE_1_200805_202775 or NODE_1_513020_511458

Genes: NODE_1_200805_202775, NODE_1_513020_511458